One subsystem of Path2Models BMID000000141951, a genome-scale metabolic model of Lactobacillus plantarum (strain ATCC BAA-793 / NCIMB 8826 / WCFS1): 33 reactions and 39 genes.
The model assigns no subsystems; reactions are grouped by the KEGG pathway of their KEGG reaction, so a group may be only a fragment of its pathway. Arrows are two-way because the pipeline did not curate directions.

reaction | equation | compartment | EC | gene rule | PMID
UDP-glucose 4-epimerase | UDP-D-glucose(2-) <-> UDP-alpha-D-galactose | intracellular | 5.1.3.2 | lp_0709 or lp_1200 or lp_2105 or lp_3481 | -
UDP-glucose:alpha-D-galactose-1-phosphate uridylyltransferase | alpha-D-galactose 1-phosphate(2-) + UDP-D-glucose(2-) <-> alpha-D-glucose 1-phosphate(2-) + UDP-alpha-D-galactose | intracellular | 2.7.7.12 | lp_3480 | -
alpha-D-Glucose 1-phosphate 1,6-phosphomutase | alpha-D-glucose 6-phosphate(2-) <-> alpha-D-glucose 1-phosphate(2-) | intracellular | 5.4.2.10, 5.4.2.2, 5.4.2.5, 5.4.2.6, 5.4.2.8 | lp_0764 | -
UTP:alpha-D-glucose-1-phosphate uridylyltransferase | H(+) + diphosphate(3-) + UDP-D-glucose(2-) <-> H(+) + UTP (3-) + alpha-D-glucose 1-phosphate(2-) | intracellular | 2.7.7.9 | lp_0757 | -
ATP:alpha-D-glucose-1-phosphate adenylyltransferase | H(+) + ATP + alpha-D-glucose 1-phosphate(2-) <-> diphosphate(3-) + ADP-D-glucose | intracellular | 2.7.7.27 | lp_0021 or lp_0022 | -
UTP:N-acetyl-alpha-D-glucosamine-1-phosphate uridylyltransferase | H(+) + diphosphate(3-) + UDP-N-acetyl-alpha-D-glucosamine(2-) <-> H(+) + UTP (3-) + N-acetyl-alpha-D-glucosamine 1-phosphate(2-) | intracellular | 2.7.7.23 | lp_0467 | -
Acetyl-CoA:D-glucosamine-1-phosphate N-acetyltransferase | H(+) + CoA + N-acetyl-alpha-D-glucosamine 1-phosphate(2-) <-> acetyl-CoA(4-) + alpha-D-glucosamine 1-phosphate(1-) | intracellular | 2.3.1.157 | lp_0467 | -
acetyl-CoA:D-glucosamine-6-phosphate N-acetyltransferase | H(+) + CoA + N-acetyl-D-glucosamine 6-phosphate <-> acetyl-CoA(4-) + 2-ammonio-2-deoxy-D-glucopyranose 6-phosphate(1-) | intracellular | 2.3.1.4 | lp_0562 | -
L-glutamine:D-fructose-6-phosphate isomerase (deaminating) | L-glutamine zwitterion + beta-D-fructofuranose 6-phosphate(2-) <-> 2-ammonio-2-deoxy-D-glucopyranose 6-phosphate(1-) + L-glutamate | intracellular | 2.6.1.16 | lp_0822 or lp_0226 or lp_0449 | -
D-glucosamine-6-phosphate aminohydrolase (ketol isomerizing) | H2O + 2-ammonio-2-deoxy-D-glucopyranose 6-phosphate(1-) <-> NH4(+) + beta-D-fructofuranose 6-phosphate(2-) | intracellular | 3.5.99.6 | lp_0226 or lp_0449 or lp_0822 | -
alpha-D-Glucose 6-phosphate ketol-isomerase | beta-D-fructofuranose 6-phosphate(2-) <-> alpha-D-glucose 6-phosphate(2-) | intracellular | 5.3.1.9 | lp_2502 | -
Protein-N(pai)-phosphohistidine:sugar N(pai)-phosphotransferase | 2 H(+) + alpha-D-glucose 6-phosphate(2-) + Protein histidine <-> D-glucopyranose + Protein N(pi)-phospho-L-histidine | intracellular | 2.7.1.69 | lp_0884 or lp_3008 or lp_3520 | -
Protein-N(pai)-phosphohistidine:sugar N(pai)-phosphotransferase | 2 H(+) + D-mannopyranose 6-phosphate(2-) + Protein histidine <-> D-mannopyranose + Protein N(pi)-phospho-L-histidine | intracellular | 2.7.1.69 | lp_0575 or lp_0576 or lp_0577 or lp_0586 | -
Protein-N(pai)-phosphohistidine:sugar N(pai)-phosphotransferase | 2 H(+) + N-acetyl-beta-muramate 6-phosphate + Protein histidine <-> N-acetylmuramate + Protein N(pi)-phospho-L-histidine | intracellular | 2.7.1.69 | lp_0884 or lp_3008 or lp_3520 | -
Protein-N(pai)-phosphohistidine:sugar N(pai)-phosphotransferase | 2 H(+) + N-acetyl-D-glucosamine 6-phosphate + Protein histidine <-> N-acetyl-D-glucosamine + Protein N(pi)-phospho-L-histidine | intracellular | 2.7.1.69 | lp_2531 or lp_2969 | -
chitobiose N-acetylglucosaminohydrolase | N,N'-diacetylchitobiose + H2O <-> 2 N-acetyl-D-glucosamine | intracellular | 3.2.1.52 | lp_3645 | -
ATP:D-mannose 6-phosphotransferase | H(+) + D-mannopyranose 6-phosphate(2-) + ADP <-> D-mannopyranose + ATP | intracellular | 2.7.1.1, 2.7.1.7 | lp_0575 or lp_0576 or lp_0577 or lp_0586 | -
ATP:alpha-D-glucose 6-phosphotransferase | H(+) + alpha-D-glucose 6-phosphate(2-) + ADP <-> ATP + alpha-D-glucose | intracellular | 2.7.1.1, 2.7.1.2 | lp_1573 | -
Polyphosphate:D-glucose 6-phosphotransferase | an oligophosphate + alpha-D-glucose <-> an oligophosphate + alpha-D-glucose 6-phosphate(2-) | intracellular | 2.7.1.63 | lp_1573 | -
ATP:D-fructose 6-phosphotransferase | H(+) + ADP + beta-D-fructofuranose 6-phosphate(2-) <-> beta-D-fructofuranose + ATP | intracellular | 2.7.1.1, 2.7.1.4 | lp_0184 or lp_3637 | -
D-mannose-6-phosphate aldose-ketose-isomerase | beta-D-fructofuranose 6-phosphate(2-) <-> D-mannopyranose 6-phosphate(2-) | intracellular | 5.3.1.8 | lp_2384 | -
N-Acetyl-D-glucosamine-6-phosphate amidohydrolase | H2O + N-acetyl-D-glucosamine 6-phosphate <-> acetate + 2-ammonio-2-deoxy-D-glucopyranose 6-phosphate(1-) | intracellular | 3.5.1.25 | lp_0562 | -
D-Glucosamine 1-phosphate 1,6-phosphomutase | alpha-D-glucosamine 1-phosphate(1-) <-> 2-ammonio-2-deoxy-D-glucopyranose 6-phosphate(1-) | intracellular | 5.4.2.10, 5.4.2.2 | lp_0820 | -
UTP:alpha-D-galactose-1-phosphate uridylyltransferase | H(+) + diphosphate(3-) + UDP-alpha-D-galactose <-> H(+) + UTP (3-) + alpha-D-galactose 1-phosphate(2-) | intracellular | 2.7.7.10 | lp_3480 | -
ATP:D-galactose 1-phosphotransferase | H(+) + alpha-D-galactose 1-phosphate(2-) + ADP <-> ATP + D-galactopyranose | intracellular | 2.7.1.6 | lp_3482 | -
UDP-N-acetyl-D-glucosamine 2-epimerase | H2O + UDP-N-acetyl-alpha-D-glucosamine(2-) <-> H(+) + UDP + N-acetyl-alpha-D-mannosamine | intracellular | 3.2.1.-, 3.2.1.183, 5.1.3.14 | lp_1173 | -
D-Mannitol:NAD+ 2-oxidoreductase | pyruvate + N-acetyl-alpha-D-mannosamine <-> N-acetylneuraminate | intracellular | 4.1.3.3 | lp_3568 | -
UDP-N-acetyl-D-glucosamine 2-epimerase | UDP-N-acetyl-alpha-D-glucosamine(2-) <-> UDP-N-acetyl-alpha-D-mannosamine | intracellular | 5.1.3.14 | lp_1173 | -
Phosphoenolpyruvate:UDP-N-acetyl-D-glucosamine 1-carboxyvinyl-transferase | UDP-N-acetyl-alpha-D-glucosamine(2-) + phosphoenolpyruvate <-> UDP-N-acetyl-3-O-(1-carboxylatovinyl)-alpha-D-glucosamine + phosphate | intracellular | 2.5.1.7 | lp_0510 or lp_2361 | -
UDP-N-acetylmuramate:NADP+ oxidoreductase | H(+) + NADH(2-) + UDP-N-acetyl-3-O-(1-carboxylatovinyl)-alpha-D-glucosamine <-> UDP-N-acetyl-alpha-D-muramate + NAD(+) | intracellular | 1.1.1.158 | lp_0814 | -
UDP-N-acetylmuramate:NADP+ oxidoreductase | H(+) + UDP-N-acetyl-3-O-(1-carboxylatovinyl)-alpha-D-glucosamine + NADPH <-> NADP(+) + UDP-N-acetyl-alpha-D-muramate | intracellular | 1.1.1.158 | lp_0814 | -
N-Acetyl-D-glucosamine 6-phosphate 2-epimerase | N-acetyl-D-glucosamine 6-phosphate <-> N-acetyl-D-mannosamine-6-phosphate | intracellular | 5.1.3.9 | lp_3571 | -
N-acetylmuramate 6-phosphate hydro-lyase (N-acetyl-D-glucosamine 6-phosphate forming) | (R)-lactate + N-acetyl-D-glucosamine 6-phosphate <-> N-acetyl-beta-muramate 6-phosphate + H2O | intracellular | 4.2.1.126 | lp_3508 or lp_3523 | -

Genes: lp_0884, lp_3008, lp_3520, lp_2502, lp_0764, lp_1573, lp_0757, lp_0575, lp_0576, lp_0577, lp_0586, lp_0184, lp_3637, lp_2384, lp_0709, lp_1200, lp_2105, lp_3481, lp_3480, lp_3482, lp_0822, lp_0226, lp_0449, lp_0021, lp_0022, lp_0467, lp_1173, lp_0562, lp_0820, lp_0510, lp_2361, lp_0814, lp_3571, lp_3508, lp_3523, lp_3645, lp_3568, lp_2531, lp_2969

Subsystem: Amino sugar and nucleotide sugar metabolism